De Novo Triacylglycerol Biosynthesis TG(16:0/18:1(11Z)/20:4(5Z,8Z,11Z,14Z)) (SMP0073957, PW074973)

Organism: Bos taurus
Category: Metabolic

Description:
A triglyceride (TG, triacylglycerol, TAG, or triacylglyceride) is an ester derived from glycerol and three fatty acids. Triglycerides are the main constituents of body fat in humans and other animals, as well as vegetable fat. They are also present in the blood to enable the bidirectional transference of adipose fat and blood glucose from the liver, and are a major component of human skin oils (Wikipedia). De novo biosynthesis of triglycerides is also known as the phosphatidic acid pathway, and it is mainly associated with the liver and adipose tissue. All membrane-localized enzymes are coloured dark green in the image. First, dihydroxyacetone phosphate (or glycerone phosphate) from glycolysis is used by the cytosolic enzyme glycerol-3-phosphate dehydrogenase [NAD(+)] to synthesize sn-glycerol 3-phosphate. Second, the mitochondrial outer membrane enzyme glycerol-3-phosphate acyltransferase esterifies an acyl-group to the sn-1 position of sn-glycerol 3-phosphate to form 1-acyl-sn-glycerol 3-phosphate (lysophosphatidic acid or LPA). The next three steps are localized to the endoplasmic reticulum membrane. The enzyme 1-acyl-sn-glycerol-3-phosphate acyltransferase converts LPA into phosphatidic acid (1,2-diacyl-sn-glycerol 3-phosphate) by esterifying an acyl-group to the sn-2 position of the glycerol backbone. Next, magnesium-dependent phosphatidate phosphatase catalyzes the conversion of phosphatidic acid into diacylglycerol. Last, the enzyme diacylglycerol O-acyltransferase synthesizes triacylglycerol from diacylglycerol and a fatty acyl-CoA.

Reactions:
1. NADH + Dihydroxyacetone phosphate + Hydrogen Ion => NAD + Glycerol 3-phosphate; catalyst: Glycerol-3-phosphate dehydrogenase [NAD(+)], cytoplasmic (GPD1)
2. Palmityl-CoA + Glycerol 3-phosphate => Coenzyme A + LPA(16:0/0:0); catalyst: Dihydroxyacetone phosphate acyltransferase (GNPAT)
3. Transport: LPA(16:0/0:0) [Mitochondrial Outer Membrane] => LPA(16:0/0:0) [Endoplasmic Reticulum Membrane]
4. LPA(16:0/0:0) + cis-Vaccenoyl-CoA => Coenzyme A + PA(16:0/18:1(11Z)); catalyst: 1-acyl-sn-glycerol-3-phosphate acyltransferase alpha (AGPAT1)
5. Water + PA(16:0/18:1(11Z)) => DG(16:0/18:1(11Z)/0:0) + Phosphate; catalyst: Lipin 1 (LPIN1)
6. DG(16:0/18:1(11Z)/0:0) + Arachidonyl-CoA => Coenzyme A + TG(16:0/18:1(11Z)/20:4(5Z,8Z,11Z,14Z)); catalyst: Diacylglycerol O-acyltransferase 1 (DGAT1)

Linked pathways:
Glycolysis via Dihydroxyacetone phosphate

Proteins:
Glycerol-3-phosphate dehydrogenase [NAD(+)], cytoplasmic (GPD1, Q5EA88); Dihydroxyacetone phosphate acyltransferase (GNPAT, A4IF87); Lipin 1 (LPIN1, E1BPE8); Diacylglycerol O-acyltransferase 1 (DGAT1, Q8MK44); 1-acyl-sn-glycerol-3-phosphate acyltransferase alpha (AGPAT1, Q95JH2)

Metabolites:
Arachidonyl-CoA; Coenzyme A; DG(16:0/18:1(11Z)/0:0); Dihydroxyacetone phosphate; Glycerol 3-phosphate; Hydrogen Ion; LPA(16:0/0:0); NAD; NADH; PA(16:0/18:1(11Z)); Palmityl-CoA; Phosphate; TG(16:0/18:1(11Z)/20:4(5Z,8Z,11Z,14Z)); Water; cis-Vaccenoyl-CoA